iBB1018 (extrevaro/e-merlin): Transport, extracellular
Organism: Bacillus subtilis subsp. subtilis str. 168
44 reactions and 53 genes.
The model file names no subsystems; reactions are grouped by the subsystem or pathway that their identifiers have in BiGG, VMH, KEGG or MetaCyc, so a group may be only a fragment of its pathway.

reaction | equation | compartment | EC | gene rule | PMID
4-aminobutyrate transport in via proton symport | 4-aminobutanoate [extracellular space] + H [extracellular space] <=> 4-aminobutanoate [cytosol] + H [cytosol] | several | - | gabP [BSU_06310] | -
N-acetylneuraminate proton symport | N-Acetylneuraminate [extracellular space] + H [extracellular space] => N-Acetylneuraminate [cytosol] + H [cytosol] | several | - | GROWMATCH | -
Acetate reversible transport via proton symport | Acetate [extracellular space] + H [extracellular space] <=> Acetate [cytosol] + H [cytosol] | several | - | GAPFILLING | -
adenine transport in via proton symport | Adenine [cytosol] + H [cytosol] => Adenine [extracellular space] + H [extracellular space] | several | - | GAPFILLING | -
2-oxoglutarate transport in via proton symport | 2-Oxoglutarate [extracellular space] + H [extracellular space] <=> 2-Oxoglutarate [cytosol] + H [cytosol] | several | - | yoaB [BSU_18540] or maeS [BSU_07570] or csbX [BSU_27760] | -
L alanine reversible transport via proton symport | L-Alanine [extracellular space] + H [extracellular space] <=> L-Alanine [cytosol] + H [cytosol] | several | - | alaP [BSU_27810] | -
ARGt2 | L-Arginine [extracellular space] + H [extracellular space] => L-Arginine [cytosol] + H [cytosol] | several | - | lysP [BSU_33330] or rocC [BSU_37760] or rocE [BSU_40330] | -
chorismate transport in/out via proton symport | Chorismate [extracellular space] + H [extracellular space] <=> Chorismate [cytosol] + H [cytosol] | several | - | GAPFILLING | -
Citrate reversible transport via symport | Citrate [cytosol] + H [cytosol] <=> Citrate [extracellular space] + H [extracellular space] | several | - | yraO [BSU_26860] or cimH [BSU_38770] | -
Deoxycytidine transport in via proton symport | Deoxycytidine [extracellular space] + H [extracellular space] => Deoxycytidine [cytosol] + H [cytosol] | several | - | nupC [BSU_39410] or nupG [BSU_39020] or yutK [BSU_32180] | -
Deoxyribose transport via ABC system | ATP [cytosol] + Deoxyribose [extracellular space] + H2O [cytosol] => ADP [cytosol] + Deoxyribose [cytosol] + H [cytosol] + Phosphate [cytosol] | several | - | rbsD [BSU_35930] and rbsA [BSU_35940] and rbsC [BSU_35950] and rbsB [BSU_35960] | -
D-glucose transport in via proton symport | D-Glucose [extracellular space] + H [extracellular space] => D-Glucose [cytosol] + H [cytosol] | several | - | glcP [BSU_10520] or glcU [BSU_03920] | -
Na+ Glutamine symporter | L-Glutamine [extracellular space] + Sodium [extracellular space] <=> L-Glutamine [cytosol] + Sodium [cytosol] | several | - | glnT [BSU_02420] | -
Glycolate transport via proton symport | Glycolate [extracellular space] + H [extracellular space] <=> Glycolate [cytosol] + H [cytosol] | several | - | lutP [BSU_34190] or lctP [BSU_03060] | -
glycerol transport in/out via diffusion reversible | Glycerol [cytosol] <=> Glycerol [extracellular space] | several | - | glpF [BSU_09280] | -
glycine transport in/out via proton symport | Glycine [extracellular space] + H [extracellular space] <=> Glycine [cytosol] + H [cytosol] | several | - | aapA [BSU_27090] or aapA [BSU_27090] | -
glycine reversible transport via sodium symport | Glycine [extracellular space] + Sodium [extracellular space] <=> Glycine [cytosol] + Sodium [cytosol] | several | - | yflA [BSU_07750] | -
Guanine reversible transport via proton symport | Guanine [extracellular space] + H [extracellular space] => Guanine [cytosol] + H [cytosol] | several | - | yxlA [BSU_38710] or pucI [BSU_36470] | -
H2O transport via diffusion | H2O [extracellular space] <=> H2O [cytosol] | several | - | gene_s0001 | -
h2s transport (diffusion) | H2S [extracellular space] <=> H2S [cytosol] | several | - | GROWMATCH | -
Mercury (Hg+2) ABC transporter | ATP [cytosol] + H2O [cytosol] + Hg2 [cytosol] => ADP [cytosol] + H [cytosol] + Hg2 [extracellular space] + Phosphate [cytosol] | several | - | cadA [BSU_33490] or pfeT [BSU_13850] | -
Hypoxanthine ion-coupled transport | H [extracellular space] + Hypoxanthine [extracellular space] <=> H [cytosol] + Hypoxanthine [cytosol] | several | - | pbuO [BSU_29990] or pbuG [BSU_06370] or (pucJ [BSU_32430] and pucK [BSU_32440]) or pbuX [BSU_22060] or ywdJ [BSU_37940] | -
potassium irreversible transport via proton symporter | H [extracellular space] + potassium [extracellular space] => H [cytosol] + potassium [cytosol] | several | - | (ktrD [BSU_13500] and ktrC [BSU_14510]) or yrdP [BSU_26640] or (ktrA [BSU_31090] and ktrB [BSU_31100]) | -
L-lactate reversible transport via proton symport | H [extracellular space] + L-Lactate [extracellular space] <=> H [cytosol] + L-Lactate [cytosol] | several | - | lctP [BSU_03060] or lutP [BSU_34190] | -
D-mannose transport in via proton symport | H [extracellular space] + D-Mannose [extracellular space] <=> H [cytosol] + D-Mannose [cytosol] | several | - | glcP [BSU_10520] | -
melibiose transport in via symport | H [extracellular space] + Melibiose [extracellular space] <=> H [cytosol] + Melibiose [cytosol] | several | - | exuM [BSU_12310] | -
NACUP | Niacin [extracellular space] <=> Niacin [cytosol] | several | - | GROWMATCH | -
ornithine transport in via proton symport | H [extracellular space] + Ornithine [extracellular space] => H [cytosol] + Ornithine [cytosol] | several | - | lysP [BSU_33330] | -
Phosphate reversible transport via symport | H [cytosol] + Phosphate [cytosol] => H [extracellular space] + Phosphate [extracellular space] | several | - | pitB [BSU_12840] | - Closed in the default model.
Pantothenate reversible transport via proton symport | H [extracellular space] + R_Pantothenate [extracellular space] <=> H [cytosol] + R_Pantothenate [cytosol] | several | - | vbfA [BSU_38240] | -
L proline reversible transport via proton symport | H [extracellular space] + L-Proline [extracellular space] <=> H [cytosol] + L-Proline [cytosol] | several | - | opuE [BSU_06660] | -
L-sorbitol transport via passive diffusion | L Sorbitol [extracellular space] <=> L Sorbitol [cytosol] | several | - | gutP [BSU_06160] | -
succinate transporter in/out via proton symport | H [extracellular space] + Succinate [extracellular space] <=> H [cytosol] + Succinate [cytosol] | several | - | dctB [BSU_04440] and dctP [BSU_04470] | -
sulfoacetate transport via ABC system | ATP [cytosol] + H2O [cytosol] + Sulfoacetate [extracellular space] => ADP [cytosol] + H [cytosol] + Phosphate [cytosol] + Sulfoacetate [cytosol] | several | - | ssuB [BSU_08830] and ssuA [BSU_08840] and ssuC [BSU_08850] | -
Thiamine transport in via proton symport | H [extracellular space] + Thiamin [extracellular space] => H [cytosol] + Thiamin [cytosol] | several | - | pucI [BSU_36470] or pbuG [BSU_06370] or pbuO [BSU_29990] | -
Uridine ion-coupled transport | H [extracellular space] + Uridine [extracellular space] <=> H [cytosol] + Uridine [cytosol] | several | - | yutK [BSU_32180] or nupG [BSU_39020] or nupC [BSU_39410] | -
Xanthosine transport via proton symport | H [extracellular space] + Xanthosine [extracellular space] <=> H [cytosol] + Xanthosine [cytosol] | several | - | yxlA [BSU_38710] or pucI [BSU_36470] | -
Pyruvate transport in via proton symport | H [extracellular space] + Pyruvate [extracellular space] <=> H [cytosol] + Pyruvate [cytosol] | several | - | GAPFILLING | -
L sorbose reversible transport | L Sorbose [extracellular space] <=> L Sorbose [cytosol] | several | - | GAPFILLING | -
D arabinose reversible transport | D Arabinose [extracellular space] <=> D Arabinose [cytosol] | several | - | GAPFILLING | -
Acetoacetate transport via proton symport | Acetoacetate [extracellular space] + H [extracellular space] <=> Acetoacetate [cytosol] + H [cytosol] | several | - | GAPFILLING | -
D glucosamine 6 phosphate reversible uniport | D-Glucosamine 6-phosphate [extracellular space] <=> D-Glucosamine 6-phosphate [cytosol] | several | - | GAPFILLING | -
Urea transport via facilitate diffusion | Urea [extracellular space] <=> Urea [cytosol] | several | - | GAPFILLING | -
Deoxyadenosine transport in via proton symport | Deoxyadenosine [extracellular space] + H [extracellular space] => Deoxyadenosine [cytosol] + H [cytosol] | several | - | yxlA [BSU_38710] | -

Genes: gabP, GROWMATCH, GAPFILLING, yoaB, maeS, csbX, alaP, lysP, rocC, rocE, yraO, cimH, nupC, nupG, yutK, rbsD, rbsA, rbsC, rbsB, glcP, glcU, glnT, lutP, lctP, glpF, aapA, yflA, yxlA, pucI, gene_s0001, cadA, pfeT, pbuO, pbuG, pucJ, pucK, pbuX, ywdJ, ktrD, ktrC, yrdP, ktrA, ktrB, exuM, pitB, vbfA, opuE, gutP, dctB, dctP, ssuB, ssuA, ssuC